One subsystem of AGORA2 Streptococcus pneumoniae GA52612, a genome-scale metabolic model of Streptococcus pneumoniae GA52612, version 2.01: 8 reactions and 7 genes.

- L-Aspartate 4-semialdehyde + Pyruvate ⇌ 4-hydroxy-tetrahydrodipicolinate + H2O + H+ in the cytosol. 4-hydroxy-tetrahydrodipicolinate synthase, encoded by 760858.3.1813.peg.
- 4-hydroxy-tetrahydrodipicolinate + H+ + NADH ⇌ H2O + NAD+ + 2,3,4,5-Tetrahydrodipicolinate in the cytosol. 4-hydroxy-tetrahydrodipicolinate reductase, encoded by 760858.3.1307.peg.
- L-glutamate + H2O + H+ + 2,3,4,5-Tetrahydrodipicolinate → LL-2,6-Diaminoheptanedioate + 2-Oxoglutarate in the cytosol. L,L-diaminopimelate aminotransferase (irreversible), encoded by 760858.3.1976.peg.
- 2-Oxoglutarate + N6-Acetyl-LL-2,6-diaminoheptanedioate ⇌ N Acetyl L 2 amino 6 oxopimelate + L-glutamate in the cytosol. Acetyl-L,L-diaminopimelate aminotransferase (EC 2.6.1.-), encoded by 760858.3.1975.peg.
- H2O + H+ + 2,3,4,5-Tetrahydrodipicolinate → L-2-Amino-6-oxopimelate in the cytosol. 2,3,4,5-Tetrahydrodipicolinate conversion to L-2-Amino-6-oxopimelate (spontaneous), no gene assigned.
- H2O + N6-Acetyl-LL-2,6-diaminoheptanedioate → LL-2,6-Diaminoheptanedioate + Acetate in the cytosol. N-acetyl-L,L-diaminopimelate deacetylase irreversible, encoded by CN19_RS12805.
- meso-2,6-Diaminoheptanedioate + H+ → CO2 + L-lysine in the cytosol. diaminopimelate decarboxylase (EC 4.1.1.20), encoded by CN19_RS11335.
- H+ + L-lysine → 1,5-Diaminopentane + CO2 in the cytosol. lysine decarboxylase (EC 4.1.1.18), encoded by CN19_RS07165.

Subsystem: Lysine metabolism